One subsystem of SRR9274718.asm1 (Gibbons-Lab/2021_microbiome_course_data), a genome-scale metabolic model of an organism or community that the file does not name: 7 reactions and 4 genes.
The model file names no subsystems; reactions are grouped by the subsystem or pathway that their identifiers have in BiGG, VMH, KEGG or MetaCyc, so a group may be only a fragment of its pathway.

1. Alpha-N-arabinofuranosidase
   Alpha-L-Arabinan (3 subunits) + 2 H2O => 3 L-Arabinose  (extracellular space)
   Genes: k141_17_7
   MetaNetX MNXR95166

2. D-arabinitol transport in via proton symporter
   D-Arabitol [extracellular space] + H+ [extracellular space] => D-Arabitol [cytosol] + H+ [cytosol]
   Genes: k141_6_214
   MetaNetX MNXR95189

3. D-arabitol dehydrogenase, EC 1.1.1.11
   D-Arabitol + Nicotinamide adenine dinucleotide <=> H+ + Nicotinamide adenine dinucleotide - reduced + D-Xylulose  (cytosol)
   Rhea 17921, 17922; KEGG R05604; MetaNetX MNXR95188

4. Arabinose reductase, EC 1.1.1.2, 1.1.1.21
   L-Arabinose + H+ + Nicotinamide adenine dinucleotide phosphate - reduced => L Arabinitol + Nicotinamide adenine dinucleotide phosphate  (cytosol)
   Genes: k141_34_49 or k141_41_97
   MetaNetX MNXR95911

5. Ribitol transport in via proton symporter
   H+ [extracellular space] + Ribitol [extracellular space] => H+ [cytosol] + Ribitol [cytosol]
   Genes: k141_6_214
   MetaNetX MNXR104121

6. Ribitol dehydrogenase, EC 1.1.1.56
   Nicotinamide adenine dinucleotide + Ribitol <=> H+ + Nicotinamide adenine dinucleotide - reduced + D-Ribulose  (cytosol)
   Rhea 20053, 20054; KEGG R01895; MetaNetX MNXR103437

7. D-ribulokinase (D-ribulose), EC 2.7.1.16, 2.7.1.47
   ATP + D-Ribulose => ADP + H+ + D-Ribulose 5-phosphate  (cytosol)
   Rhea 17601, 17602; KEGG R01526; MetaNetX MNXR103432

Subsystem: Pentose and glucuronate interconversions